Alanine and Aspartate Metabolism in an organism or community that the file does not name
Subsystem of SRR9222246.asm1 (Gibbons-Lab/2021_microbiome_course_data), a genome-scale metabolic model of an organism or community that the file does not name. It holds 5 reactions and 8 genes.
The model file names no subsystems; reactions are grouped by the subsystem or pathway that their identifiers have in BiGG, VMH, KEGG or MetaCyc, so a group may be only a fragment of its pathway.

reaction | equation | compartment | EC | gene rule | PMID
ALAR: Alanine racemase | L-Alanine <=> D-Alanine | cytosol | 5.1.1.1 | k141_171_66 or k141_23_16 | -
ALATA_L: L-alanine transaminase | 2-Oxoglutarate + L-Alanine <=> L-Glutamate + Pyruvate | cytosol | 2.6.1.2 | k141_139_93 or k141_170_31 or k141_18_57 or k141_35_44 | -
ASPTA: Aspartate transaminase | 2-Oxoglutarate + L-Aspartate <=> L-Glutamate + Oxaloacetate | cytosol | 2.6.1.1 | k141_139_93 or k141_170_31 or k141_18_57 or k141_35_44 | -
ASNN: L-asparaginase | L-Asparagine + H2O => L-Aspartate + Ammonium | cytosol | 3.5.1.1, 3.5.1.38, 3.5.5.4 | k141_23_7 | -
ASNS2: Asparagine synthetase | L-Aspartate + ATP + Ammonium => AMP + L-Asparagine + H+ + Diphosphate | cytosol | 6.3.1.1, 6.3.5.4 | k141_139_6 or k141_23_7 | -

Genes: k141_171_66, k141_23_16, k141_139_93, k141_170_31, k141_18_57, k141_35_44, k141_23_7, k141_139_6